Pathway: Glycine, serine and threonine metabolism - Bacillus thuringiensis Bt407
KEGG pathway btg00260
Organism: Bacillus thuringiensis Bt407 (Prokaryotes > Bacteria > Bacilli > Bacillus)
Derived from the reference map by orthology, which does not show that the pathway is active here.
Class: Metabolism > Amino acid metabolism

Threonine biosynthesis, aspartate => homoserine => threonine (module M00018, complete in this genome):
(1) L-Aspartate => 4-Phospho-L-aspartate. ATP + L-Aspartate <=> ADP + 4-Phospho-L-aspartate (R00480, EC 2.7.2.4). Catalysed by aspartate kinase: lysC (BTB_c17990), dapG (BTB_c38720).
(2) 4-Phospho-L-aspartate => L-Aspartate 4-semialdehyde. L-Aspartate 4-semialdehyde + Orthophosphate + NADP+ <=> 4-Phospho-L-aspartate + NADPH + H+ (R02291, EC 1.2.1.11). Catalysed by aspartate-semialdehyde dehydrogenase: asd1 (BTB_c24410), asd2 (BTB_c38730).
(3) L-Aspartate 4-semialdehyde <=> L-Homoserine. L-Homoserine + NAD+ <=> L-Aspartate 4-semialdehyde + NADH + H+ (R01773, EC 1.1.1.3). Catalysed by homoserine dehydrogenase: hom1 (BTB_c20350), hom2 (BTB_c26620), hom3 (BTB_c56040). Alternatively: L-Homoserine + NADP+ <=> L-Aspartate 4-semialdehyde + NADPH + H+ (R01775, EC 1.1.1.3). Catalysed by homoserine dehydrogenase: hom1, hom2, hom3.
(4) L-Homoserine => O-Phospho-L-homoserine. ATP + L-Homoserine <=> ADP + O-Phospho-L-homoserine (R01771, EC 2.7.1.39). Catalysed by homoserine kinase: thrB (BTB_c20370).
(5) O-Phospho-L-homoserine => L-Threonine. O-Phospho-L-homoserine + H2O <=> L-Threonine + Orthophosphate (R01466, EC 4.2.3.1). Catalysed by threonine synthase: thrC (BTB_c20360).

Glycine cleavage system (module M00621, complete in this genome):
(1) Glycine + Lipoylprotein <=> [Protein]-S8-aminomethyldihydrolipoyllysine + CO2 (R03425, EC 1.4.4.2). Catalysed by glycine cleavage system P protein (glycine dehydrogenase) subunit 1: gcvPA (BTB_c43680); glycine cleavage system P protein (glycine dehydrogenase) subunit 2: gcvPB (BTB_c43670).
(2) [Protein]-S8-aminomethyldihydrolipoyllysine + Tetrahydrofolate <=> Dihydrolipoylprotein + 5,10-Methylenetetrahydrofolate + Ammonia (R04125, EC 2.1.2.10). Catalysed by glycine cleavage system T protein (aminomethyltransferase): gcvT (BTB_c43690).
(3) Dihydrolipoylprotein => Lipoylprotein. Dihydrolipoylprotein + NAD+ <=> Lipoylprotein + NADH + H+ (R03815, EC 1.8.1.4). Catalysed by dihydrolipoyl dehydrogenase: acoL (BTB_c28900), pdhD (BTB_c41030), bfmBC (BTB_c43040).
(4) From the substrate of step 2: Glycine + Tetrahydrofolate => Ammonia + 5,10-Methylenetetrahydrofolate. Glycine + Tetrahydrofolate + NAD+ <=> 5,10-Methylenetetrahydrofolate + Ammonia + CO2 + NADH + H+ (R01221, EC 1.4.1.27). Catalysed by glycine cleavage system P protein (glycine dehydrogenase) subunit 1: gcvPA; glycine cleavage system P protein (glycine dehydrogenase) subunit 2: gcvPB; dihydrolipoyl dehydrogenase: acoL, pdhD, bfmBC; glycine cleavage system T protein (aminomethyltransferase): gcvT; glycine cleavage system H protein: gcvH (BTB_c52140).

Serine biosynthesis, glycerate-3P => serine (module M00020, partly present):
(1) 3-Phospho-D-glycerate <=> 3-Phosphonooxypyruvate. 3-Phospho-D-glycerate + NAD+ <=> 3-Phosphonooxypyruvate + NADH + H+ (R01513, EC 1.1.1.95). Catalysed by D-3-phosphoglycerate dehydrogenase / 2-oxoglutarate reductase: serA (BTB_c33290).
(2) 3-Phosphonooxypyruvate <=> O-Phospho-L-serine. O-Phospho-L-serine + 2-Oxoglutarate <=> 3-Phosphonooxypyruvate + L-Glutamate (R04173, EC 2.6.1.52). Catalysed by phosphoserine aminotransferase: serC (BTB_c33300).
(3) O-Phospho-L-serine => L-Serine. Reaction R00582. No gene is listed for this step.

Further reactions:
- Glycine <=> L-Serine. 5,10-Methylenetetrahydrofolate + Glycine + H2O <=> Tetrahydrofolate + L-Serine (R00945, EC 2.1.2.1). Catalysed by glycine hydroxymethyltransferase: glyA (BTB_c55170).
- L-Serine => Pyruvate. L-Serine <=> Pyruvate + Ammonia (R00220, EC 4.3.1.17, 4.3.1.19). Catalysed by L-serine dehydratase: sdaAA (BTB_c42800), sdaAB (BTB_c42810); threonine dehydratase: ilvA (BTB_c18320), tdcB (BTB_c24980).
- L-Cystathionine <=> L-Cysteine. L-Cystathionine + H2O <=> L-Cysteine + Ammonia + 2-Oxobutanoate (R01001, EC 4.4.1.1). Catalysed by cystathionine gamma-lyase / homocysteine desulfhydrase: mccB (BTB_c45120).
- Glycine <=> L-2-Amino-3-oxobutanoic acid. Acetyl-CoA + Glycine <=> CoA + L-2-Amino-3-oxobutanoic acid (R00371, EC 2.3.1.29). Catalysed by glycine C-acetyltransferase: BTB_c06330.
- L-Threonine => 2-Oxobutanoate. L-Threonine <=> 2-Oxobutanoate + Ammonia (R00996, EC 4.3.1.19). Catalysed by threonine dehydratase: ilvA, tdcB.
- L-Serine <=> D-Serine (R00589, EC 5.1.1.10). Catalysed by amino-acid racemase: BTB_c22550, racX (BTB_c49080).
- D-Serine <=> Pyruvate. D-Serine <=> Pyruvate + Ammonia (R00221, EC 4.3.1.18). Catalysed by D-serine dehydratase: dsdA (BTB_c17740).
- L-Serine => Phosphatidylserine. CDP-diacylglycerol + L-Serine <=> CMP + Phosphatidylserine (R01800, EC 2.7.8.8). Catalysed by CDP-diacylglycerol---serine O-phosphatidyltransferase: pssA1 (BTB_c10210), pssA2 (BTB_c14580).
- L-Serine => L-Tryptophan. L-Serine + Indoleglycerol phosphate <=> L-Tryptophan + D-Glyceraldehyde 3-phosphate + H2O (R02722, EC 4.2.1.20). Catalysed by tryptophan synthase alpha chain: trpA (BTB_c12890); tryptophan synthase beta chain: trpB (BTB_c12880).
- D-Glycerate <=> Hydroxypyruvate. D-Glycerate + NAD+ <=> Hydroxypyruvate + NADH + H+ (R01388, EC 1.1.1.81). Catalysed by glyoxylate/hydroxypyruvate/2-ketogluconate reductase: yvcT (BTB_c50670).
- D-Glycerate <=> Hydroxypyruvate. D-Glycerate + NADP+ <=> Hydroxypyruvate + NADPH + H+ (R01392, EC 1.1.1.79, 1.1.1.81). Catalysed by glyoxylate/hydroxypyruvate/2-ketogluconate reductase: yvcT.
- D-Glycerate => 2-Phospho-D-glycerate. D-Glycerate + ATP <=> 2-Phospho-D-glycerate + ADP (R08572, EC 2.7.1.165). Catalysed by glycerate 2-kinase: glxK (BTB_c01860).
- 2-Phospho-D-glycerate <=> 3-Phospho-D-glycerate (R01518, EC 5.4.2.11, 5.4.2.12). Catalysed by 2,3-bisphosphoglycerate-dependent phosphoglycerate mutase: BTB_c17380, BTB_c21320, gpmA (BTB_c25130), BTB_c38190, BTB_c51950; 2,3-bisphosphoglycerate-independent phosphoglycerate mutase: gpmI (BTB_c53270).

Modules complete in this genome:
- Threonine biosynthesis, aspartate => homoserine => threonine (M00018)
- Glycine cleavage system (M00621)
